Fatty acid degradation in Bacillus anthracis str. Sterne
Subsystem of Path2Models BMID000000140250, a genome-scale metabolic model of Bacillus anthracis str. Sterne. It holds 25 reactions and 21 genes.
The model assigns no subsystems; reactions are grouped by the KEGG pathway of their KEGG reaction, so a group may be only a fragment of its pathway. Arrows are two-way because the pipeline did not curate directions.

reaction | equation | compartment | EC | gene rule | PMID
MNXR1863_i: (S)-3-Hydroxybutanoyl-CoA hydro-lyase | H2O + crotonoyl-CoA(4-) ⇌ (S)-3-hydroxybutanoyl-CoA(4-) | intracellular | 4.2.1.-, 4.2.1.116, 4.2.1.17, 4.2.1.55 | BAS4420 | -
MNXR2899_i: (S)-3-Hydroxybutanoyl-CoA:NAD+ oxidoreductase | H(+) + NADH(2-) + acetoacetyl-CoA(4-) ⇌ (S)-3-hydroxybutanoyl-CoA(4-) + NAD(+) | intracellular | 1.1.1.157, 1.1.1.211, 1.1.1.35 | BAS4877 or BAS5192 | -
MNXR2901_i: (S)-hydroxyhexanoyl-CoA:NAD+ oxidoreductase | H(+) + NADH(2-) + 3-oxohexanoyl-CoA ⇌ (S)-3-hydroxyhexanoyl-CoA + NAD(+) | intracellular | 1.1.1.211, 1.1.1.35 | BAS4877 | -
MNXR1866_i: (S)-Hydroxyhexanoyl-CoA hydro-lyase | H2O + trans-hex-2-enoyl-CoA ⇌ (S)-3-hydroxyhexanoyl-CoA | intracellular | 4.2.1.-, 4.2.1.17, 4.2.1.74 | BAS4420 | -
MNXR2902_i: (S)-hydroxyoctanoyl-CoA:NAD+ oxidoreductase | H(+) + NADH(2-) + 3-oxooctanoyl-CoA ⇌ (S)-3-hydroxyoctanoyl-CoA + NAD(+) | intracellular | 1.1.1.211, 1.1.1.35 | BAS4877 | -
MNXR1867_i: (S)-Hydroxyoctanoyl-CoA hydro-lyase | H2O + trans-oct-2-enoyl-CoA ⇌ (S)-3-hydroxyoctanoyl-CoA | intracellular | 4.2.1.17, 4.2.1.74 | BAS4420 | -
MNXR2903_i: (S)-hydroxydecanoyl-CoA:NAD+ oxidoreductase | H(+) + NADH(2-) + 3-oxodecanoyl-CoA ⇌ (S)-3-hydroxydecanoyl-CoA + NAD(+) | intracellular | 1.1.1.211, 1.1.1.35 | BAS4877 | -
MNXR1868_i: (S)-Hydroxydecanoyl-CoA hydro-lyase | H2O + trans-dec-2-enoyl-CoA ⇌ (S)-3-hydroxydecanoyl-CoA | intracellular | 4.2.1.17, 4.2.1.74 | BAS4420 | -
MNXR2904_i: (S)-3-hydroxydodecanoyl-CoA:NAD+ oxidoreductase | H(+) + NADH(2-) + 3-oxolauroyl-CoA ⇌ (S)-3-hydroxylauroyl-CoA + NAD(+) | intracellular | 1.1.1.211, 1.1.1.35 | BAS4877 | -
MNXR1869_i: (S)-3-Hydroxydodecanoyl-CoA hydro-lyase | H2O + trans-dodec-2-enoyl-CoA(4-) ⇌ (S)-3-hydroxylauroyl-CoA | intracellular | 4.2.1.17, 4.2.1.74 | BAS4420 | -
MNXR5765_i: primary_alcohol:NAD+ oxidoreductase | H(+) + NADH(2-) + aldehyde ⇌ NAD(+) + a primary alcohol | intracellular | 1.1.1.1, 1.1.1.71 | BAS2066 or BAS2111 or BAS2412 or BAS2912 or BAS3306 or BAS4267 | -
MNXR2905_i: (S)-3-Hydroxytetradecanoyl-CoA:NAD+ oxidoreductase | H(+) + NADH(2-) + 3-oxotetradecanoyl-CoA ⇌ (S)-3-hydroxytetradecanoyl-CoA + NAD(+) | intracellular | 1.1.1.211, 1.1.1.35 | BAS4877 | -
MNXR1870_i: (S)-3-Hydroxytetradecanoyl-CoA hydro-lyase | H2O + trans-tetradec-2-enoyl-CoA ⇌ (S)-3-hydroxytetradecanoyl-CoA | intracellular | 4.2.1.17, 4.2.1.74 | BAS4420 | -
MNXR5569_i: Aldehyde:NAD+ oxidoreductase | H2O + aldehyde + NAD(+) ⇌ 2 H(+) + NADH(2-) + fatty acid anion | intracellular | 1.2.1.3, 1.2.1.5 | BAS1198 or BAS2640 or BAS3348 | -
MNXR59605_i: Fatty acid,reduced-flaboprotein:oxygen oxidoreductase (RH-hydroxylating or -epoxidizing) | 2-hydroxy fatty acid + H2O + an oxidized flavoprotein ⇌ a reduced flavoprotein + dioxygen + fatty acid anion | intracellular | 1.14.14.1 | BAS2993 | -
MNXR2906_i: (S)-3-Hydroxyhexadecanoyl-CoA:NAD+ oxidoreductase | H(+) + NADH(2-) + 3-oxopalmitoyl-CoA(4-) ⇌ NAD(+) + (S)-3-hydroxypalmitoyl-CoA | intracellular | 1.1.1.211, 1.1.1.35 | BAS4877 | -
MNXR1871_i: (S)-3-Hydroxyhexadecanoyl-CoA hydro-lyase | H2O + (E)-hexadec-2-enoyl-CoA ⇌ (S)-3-hydroxypalmitoyl-CoA | intracellular | 4.2.1.17, 4.2.1.74 | BAS4420 | -
MNXR343_i: butanoyl-CoA:acetyl-CoA C-butanoyltransferase | CoA + 3-oxohexanoyl-CoA ⇌ acetyl-CoA(4-) + butanoyl-CoA | intracellular | 2.3.1.155, 2.3.1.16, 2.3.1.9 | BAS3418 or BAS3932 or BAS5193 or BAS4876 | -
MNXR344_i: Hexanoyl-CoA:acetyl-CoA C-acyltransferase | CoA + 3-oxooctanoyl-CoA ⇌ acetyl-CoA(4-) + hexanoyl-CoA | intracellular | 2.3.1.155, 2.3.1.16, 2.3.1.9 | BAS4876 | -
MNXR345_i: Octanoyl-CoA:acetyl-CoA C-acyltransferase | CoA + 3-oxodecanoyl-CoA ⇌ acetyl-CoA(4-) + octanoyl-CoA(4-) | intracellular | 2.3.1.155, 2.3.1.16, 2.3.1.9 | BAS4876 | -
MNXR346_i: Decanoyl-CoA:acetyl-CoA C-acyltransferase | CoA + 3-oxolauroyl-CoA ⇌ acetyl-CoA(4-) + decanoyl-CoA | intracellular | 2.3.1.155, 2.3.1.16, 2.3.1.9 | BAS4876 | -
MNXR347_i: Lauroyl-CoA:acetyl-CoA C-acyltransferase | CoA + 3-oxotetradecanoyl-CoA ⇌ acetyl-CoA(4-) + lauroyl-CoA(4-) | intracellular | 2.3.1.155, 2.3.1.16, 2.3.1.9 | BAS4876 | -
MNXR348_i: myristoyl-CoA:acetylCoA C-myristoyltransferase | CoA + 3-oxopalmitoyl-CoA(4-) ⇌ acetyl-CoA(4-) + myristoyl-CoA(4-) | intracellular | 2.3.1.155, 2.3.1.16, 2.3.1.9 | BAS4876 | -
MNXR341_i: Acetyl-CoA:acetyl-CoA C-acetyltransferase | CoA + acetoacetyl-CoA(4-) ⇌ 2 acetyl-CoA(4-) | intracellular | 2.3.1.16, 2.3.1.9 | BAS3418 or BAS3932 or BAS5193 | -
MNXR2003_i: Palmitate:CoA ligase (AMP-forming) | diphosphate(3-) + AMP + palmitoyl-CoA ⇌ palmitate + CoA + ATP | intracellular | 6.2.1.12, 6.2.1.3 | BAS0832 or BAS1019 or BAS3419 or BAS4422 | -